One subsystem of SRR9206274.asm1 (Gibbons-Lab/2021_microbiome_course_data), a genome-scale metabolic model of an organism or community that the file does not name: 15 reactions and 19 genes.
The model file names no subsystems; reactions are grouped by the subsystem or pathway that their identifiers have in BiGG, VMH, KEGG or MetaCyc, so a group may be only a fragment of its pathway.

- D-Glucose 6-phosphate + NADP+ <=> 6-phospho-D-glucono-1,5-lactone + H+ + NADPH in the cytosol. Glucose 6-phosphate dehydrogenase (EC 1.1.1.363, 1.1.1.49), encoded by k141_88_8.
- 6-phospho-D-glucono-1,5-lactone + H2O => 6-Phospho-D-gluconate + H+ in the cytosol. 6-phosphogluconolactonase (EC 3.1.1.31), encoded by k141_36_119 or k141_79_16 or k141_88_8 or k141_88_9.
- 6-Phospho-D-gluconate => 2-Dehydro-3-deoxy-D-gluconate 6-phosphate + H2O in the cytosol. 6-phosphogluconate dehydratase (EC 4.2.1.12), encoded by k141_131_231.
- 2-Dehydro-3-deoxy-D-gluconate 6-phosphate => Glyceraldehyde 3-phosphate + Pyruvate in the cytosol. 2-dehydro-3-deoxy-phosphogluconate aldolase (EC 4.1.2.14, 4.1.2.55), encoded by k141_113_119.
- Glyceraldehyde 3-phosphate + Sedoheptulose 7-phosphate <=> D-Erythrose 4-phosphate + D-Fructose 6-phosphate in the cytosol. Transaldolase (EC 2.2.1.2), encoded by k141_133_51.
- Sedoheptulose 1,7-bisphosphate <=> Dihydroxyacetone phosphate + D-Erythrose 4-phosphate in the cytosol. Sedoheptulose 1,7-bisphosphate D-glyceraldehyde-3-phosphate-lyase (EC 4.1.2.13), encoded by k141_59_5.
- D-Erythrose 4-phosphate + D-Xylulose 5-phosphate <=> D-Fructose 6-phosphate + Glyceraldehyde 3-phosphate in the cytosol. Transketolase (EC 2.2.1.1), encoded by k141_131_136 or k141_131_137 or k141_83_89 or (k141_131_136 and k141_131_137).
- Alpha-D-Ribose 5-phosphate + D-Xylulose 5-phosphate <=> Glyceraldehyde 3-phosphate + Sedoheptulose 7-phosphate in the cytosol. Transketolase (EC 2.2.1.1), encoded by k141_131_137 or k141_83_89 or (k141_131_136 and k141_131_137).
- ATP + Sedoheptulose 7-phosphate => ADP + H+ + Sedoheptulose 1,7-bisphosphate in the cytosol. Phosphofructokinase (s7p) (EC 2.7.1.11), encoded by k141_110_19 or k141_131_217.
- H2O + Sedoheptulose 1,7-bisphosphate => Phosphate + Sedoheptulose 7-phosphate in the cytosol. Sedoheptulose-bisphosphatase (EC 3.1.3.11, 3.1.3.37), encoded by k141_72_18.
- 6-Phospho-D-gluconate + NADP+ => CO2 + NADPH + D-Ribulose 5-phosphate in the cytosol. Phosphogluconate dehydrogenase (EC 1.1.1.351, 1.1.1.44), encoded by k141_88_7.
- D-Ribulose 5-phosphate <=> D-Xylulose 5-phosphate in the cytosol. Ribulose 5-phosphate 3-epimerase (EC 5.1.3.1), encoded by k141_131_345.
- Alpha-D-Ribose 5-phosphate <=> D-Ribulose 5-phosphate in the cytosol. Ribose-5-phosphate isomerase (EC 5.3.1.6), encoded by k141_131_153 or k141_83_88.
- D-Glucose 6-phosphate <=> Beta D glucose 6 phosphate in the cytosol. Glucose 6 phosphate isomerase (EC 5.1.3.15, 5.3.1.9), encoded by k141_131_278.
- Beta D glucose 6 phosphate + NADP+ => 6-phospho-D-glucono-1,5-lactone + H+ + NADPH in the cytosol. Beta-D-Glucose-6-phosphate NADP+ 1-oxoreductase (EC 1.1.1.363, 1.1.1.49), encoded by k141_88_8.

Subsystem: Pentose phosphate pathway